Generic genome-scale metabolic model of Homo sapiens (QuantitativeBiology/ai-hackathon-humangem): Transport reactions (part 22 of 23)
Organism: Homo sapiens
4018 reactions and 538 genes.

3710. transport of glycerol (cytosol to mitochondria) (MAR00446)
   glycerol [cytosol] <=> glycerol [mitochondria]
   Evidence: PMID 9124577

3711. transport of PE-LD pool (cytosol to extracellular) (MAR00469)
   ATP [cytosol] + H2O [cytosol] + PE-LD pool [cytosol] => ADP [cytosol] + H+ [cytosol] + PE-LD pool [extracellular] + Pi [cytosol]
   Evidence: PMID 12663868, 16622704, 17404808

3712. Phosphatidylethanolamine Flippase (MAR01594), EC 7.6.2.1
   ATP [cytosol] + H2O [cytosol] + PE-LD pool [extracellular] => ADP [cytosol] + H+ [cytosol] + PE-LD pool [cytosol] + Pi [cytosol]
   Genes: ABCB4 or ATP8A1 or ATP10A
   Evidence: PMID 10198212, 10856717, 11353404

3713. Phosphatidylethanolamine Flippase (MAR01596), EC 7.6.2.1
   ATP [cytosol] + H2O [cytosol] + PE-LD pool [cytosol] => ADP [cytosol] + H+ [cytosol] + PE-LD pool [mitochondria] + Pi [cytosol]
   Genes: ATP8A1 or ATP10A
   Evidence: PMID 10198212, 10856717, 11353404

3714. transport of PE-LD pool (cytosol to mitochondria) (MAR08528)
   PE-LD pool [cytosol] <=> PE-LD pool [mitochondria]

3715. Phosphatidylethanolamine Transport (MAR01601), EC 2.3.1.12
   PE-LD pool [extracellular] <=> PE-LD pool [cytosol]
   Evidence: PMID 11591435, 12814641, 15599942, 1679347, 7487879, 8188243

3716. transport of PE-LD pool (cytosol to Golgi apparatus) (MAR08527)
   PE-LD pool [cytosol] <=> PE-LD pool [Golgi apparatus]

3717. Transport of Iron (Fe2+), Mitochondrial (MAR01046)
   Fe2+ [cytosol] + H+ [inner mitochondria] => Fe2+ [mitochondria] + H+ [mitochondria]
   Evidence: PMID 10383398, 12755454

3718. transport of leukotriene E4 (cytosol to extracellular) (MAR01086)
   leukotriene E4 [cytosol] <=> leukotriene E4 [extracellular]
   Genes: SLC22A10
   Evidence: PMID 12883891, 12856180, 11023036, 1554704, 18021224, 4553030, 793184, 8725559, 8781017, 12739169

3719. transport of leukotriene E4 (cytosol to nucleus) (MAR01089)
   leukotriene E4 [cytosol] <=> leukotriene E4 [nucleus]

3720. transport of leukotriene A4 (cytosol to nucleus) (MAR01094)
   leukotriene A4 [cytosol] <=> leukotriene A4 [nucleus]

3721. transport of leukotriene B4 (cytosol to peroxisome) (MAR01104)
   leukotriene B4 [cytosol] <=> leukotriene B4 [peroxisome]

3722. transport of leukotriene E4 (cytosol to peroxisome) (MAR01286)
   leukotriene E4 [cytosol] => leukotriene E4 [peroxisome]

3723. Transport of Thromboxane B2 (MAR01316)
   thromboxane B2 [cytosol] <=> thromboxane B2 [endoplasmic reticulum]

3724. transport of cholesterol (cytosol to endoplasmic reticulum) (MAR01530)
   cholesterol [cytosol] <=> cholesterol [endoplasmic reticulum]

3725. transport of cholesterol (cytosol to endoplasmic reticulum) (MAR01910)
   ATP [endoplasmic reticulum] + cholesterol [endoplasmic reticulum] + H2O [endoplasmic reticulum] => ADP [endoplasmic reticulum] + cholesterol [cytosol] + H+ [endoplasmic reticulum] + Pi [endoplasmic reticulum]
   Evidence: PMID 15209530

3726. transport of cholesterol (cytosol to extracellular) (MAR01911)
   ATP [cytosol] + cholesterol [cytosol] + H2O [cytosol] => ADP [cytosol] + cholesterol [extracellular] + H+ [cytosol] + Pi [cytosol]
   Genes: (ABCG5 and ABCG8) or ABCA1 or ABCG1
   Evidence: PMID 12663868, 16622704, 17404808

3727. transport of cholesterol (cytosol to Golgi apparatus) (MAR01916)
   cholesterol [cytosol] <=> cholesterol [Golgi apparatus]
   Genes: HDLBP or NPC1

3728. transport of cholesterol (cytosol to Golgi apparatus) (MAR08661)
   ATP [cytosol] + cholesterol [Golgi apparatus] + H2O [cytosol] => ADP [cytosol] + cholesterol [cytosol] + H+ [cytosol] + Pi [cytosol]
   Genes: ABCA1

3729. transport of cholesterol (cytosol to lysosome) (MAR01917)
   cholesterol [cytosol] <=> cholesterol [lysosome]
   Genes: HDLBP or NPC1

3730. transport of cholesterol (lysosome to endoplasmic reticulum) (MAR05045)
   cholesterol [lysosome] <=> cholesterol [endoplasmic reticulum]

3731. ATP-Binding Cassette (ABC) Tcdb:3.A.1.204.5 (MAR02221)
   ATP [endoplasmic reticulum] + cholesterol [endoplasmic reticulum] + H2O [endoplasmic reticulum] => ADP [endoplasmic reticulum] + cholesterol [extracellular] + H+ [endoplasmic reticulum] + Pi [endoplasmic reticulum]
   Genes: ABCG5 and ABCG8
   Evidence: PMID 15209530

3732. 3'-phosphoadenylyl-sulfate:cholesterol sulfotransferase (MAR01919), EC 2.8.2.2
   cholesterol + PAPS => cholesterol-sulfate + H+ + PAP  (cytosol)
   Genes: SULT2B1 or SULT1A3

3733. transport of cholesterol-sulfate (cytosol to endoplasmic reticulum) (MAR07949)
   cholesterol-sulfate [cytosol] <=> cholesterol-sulfate [endoplasmic reticulum]

3734. Transport of Cholesterol Sulfate, Extracellular Space, within Lipoproteins (MAR11888)
   cholesterol-sulfate [cytosol] => cholesterol-sulfate [extracellular]
   Evidence: PMID 10998465

3735. Transport of pristanoyl-CoA, Peroxisomal (MAR01647)
   pristanoyl-CoA [peroxisome] <=> pristanoyl-CoA [cytosol]

3736. Transport of Pristanoylcoa from Cytosol to Peroxisomes (MAR06775)
   ATP [cytosol] + H2O [cytosol] + pristanoyl-CoA [cytosol] => ADP [cytosol] + H+ [cytosol] + Pi [cytosol] + pristanoyl-CoA [peroxisome]
   Genes: ABCD3
   Evidence: PMID 11356164

3737. Phosphatidylserine Scramblase (MAR01657)
   PS-LD pool [cytosol] <=> PS-LD pool [Golgi apparatus]
   Evidence: PMID 10856717

3738. Phosphatidylserine Flippase (MAR01661)
   ATP [cytosol] + H2O [cytosol] + PS-LD pool [extracellular] => ADP [cytosol] + H+ [cytosol] + Pi [cytosol] + PS-LD pool [cytosol]
   Genes: ATP8A1 or ATP10A
   Evidence: PMID 10198212, 10856717, 11353404

3739. Phosphatidylserine Flippase (MAR01664)
   ATP [cytosol] + H2O [cytosol] + PS-LD pool [cytosol] => ADP [cytosol] + H+ [cytosol] + Pi [cytosol] + PS-LD pool [mitochondria]
   Genes: ATP8A1 or ATP10A
   Evidence: PMID 10198212, 10856717, 11353404

3740. Transport of Phosphatidylserine (MAR01669), EC 2.7.8.8
   PS-LD pool [extracellular] <=> PS-LD pool [cytosol]

3741. Phosphatidylserine Transport by ABCa1 (MAR09901)
   ATP [cytosol] + H2O [cytosol] + PS-LD pool [cytosol] => ADP [cytosol] + H+ [cytosol] + Pi [cytosol] + PS-LD pool [extracellular]
   Genes: ABCA1

3742. transport of 7alpha-hydroxycholest-4-en-3-one (cytosol to endoplasmic reticulum) (MAR01672)
   7alpha-hydroxycholest-4-en-3-one [cytosol] <=> 7alpha-hydroxycholest-4-en-3-one [endoplasmic reticulum]
   Evidence: PMID 12543708

3743. Active Transport (MAR02297)
   7alpha-hydroxycholest-4-en-3-one [endoplasmic reticulum] + ATP [endoplasmic reticulum] + H2O [endoplasmic reticulum] => 7alpha-hydroxycholest-4-en-3-one [cytosol] + ADP [endoplasmic reticulum] + H+ [endoplasmic reticulum] + Pi [endoplasmic reticulum]
   Evidence: PMID 12543708

3744. Transport of 7Alpha-Hydroxycholest-4-En-3-One, Active Transport (MAR11383)
   7alpha-hydroxycholest-4-en-3-one [cytosol] + ATP [cytosol] + H2O [cytosol] => 7alpha-hydroxycholest-4-en-3-one [extracellular] + ADP [cytosol] + H+ [cytosol] + Pi [cytosol]
   Genes: ABCB11 or ABCC3 or ABCC11
   Evidence: PMID 19498215

3745. Transport of 7Alpha-Hydroxycholest-4-En-3-One, Sodium Symport (MAR11384)
   7alpha-hydroxycholest-4-en-3-one [cytosol] + Na+ [cytosol] <=> 7alpha-hydroxycholest-4-en-3-one [extracellular] + Na+ [extracellular]
   Genes: SLC10A1
   Evidence: PMID 19498215

3746. Ribose Transport in via Proton Symporter (MAR01707)
   H+ [extracellular] + ribose [extracellular] => H+ [cytosol] + ribose [cytosol]
   Evidence: PMID 15234337

3747. transport of ribose (cytosol to extracellular) (MAR04958)
   ribose [cytosol] <=> ribose [extracellular]
   Evidence: PMID 15234337

3748. Thiamine Transport in via Proton Symport, Mitochondrial (MAR01791), EC 2.3.1.21
   H+ [inner mitochondria] + thiamin [cytosol] => H+ [mitochondria] + thiamin [mitochondria]
   Evidence: PMID 12014993

3749. Vitamin D3 Transport from Mitochondria (MAR01822)
   vitamin D3 [mitochondria] <=> vitamin D3 [cytosol]

3750. transport of vitamin D3 (cytosol to mitochondria) (MAR02116)
   H+ [inner mitochondria] + vitamin D3 [cytosol] => H+ [mitochondria] + vitamin D3 [mitochondria]

3751. transport of vitamin D3 (cytosol to extracellular) (MAR08015)
   vitamin D3 [cytosol] => vitamin D3 [extracellular]

3752. transport of calcitriol (cytosol to mitochondria) (MAR02127)
   calcitriol [cytosol] <=> calcitriol [mitochondria]

3753. calcitriol,adrenodoxin:oxygen oxidoreductase (24-hydroxylating) (MAR02141), EC 1.14.15.16
   calcitriol + H+ + NADPH + O2 => calcitetrol + H2O + NADP+  (mitochondria)
   Genes: CYP24A1

3754. transport of fructose (cytosol to extracellular) (MAR04321)
   fructose [cytosol] <=> fructose [extracellular]
   Genes: SLC2A9 or SLC2A11 or SLC2A8 or SLC2A5 or SLC2A2 or SLC2A7
   Evidence: PMID 12750891

3755. transport of fructose (cytosol to extracellular) (MAR08872)
   fructose [extracellular] + Na+ [extracellular] => fructose [cytosol] + Na+ [cytosol]
   Genes: SLC5A9

3756. transport of 5-aminolevulinate (cytosol to mitochondria) (MAR04743)
   5-aminolevulinate [cytosol] <=> 5-aminolevulinate [mitochondria]

3757. transport of inositol (cytosol to endoplasmic reticulum) (MAR04860)
   inositol [cytosol] => inositol [endoplasmic reticulum]
   Evidence: PMID 10785372, 1313850, 1992775, 3085711, 7822436, 8240303

3758. transport of inositol (cytosol to extracellular) (MAR04861)
   inositol [cytosol] <=> inositol [extracellular]
   Genes: SLC2A13
   Evidence: PMID 10785372, 1313850, 1992775, 3085711, 7822436, 8240303

3759. transport of inositol (cytosol to extracellular) (MAR08911)
   inositol [extracellular] + Na+ [extracellular] => inositol [cytosol] + Na+ [cytosol]
   Genes: SLC5A3

3760. transport of inositol (cytosol to extracellular) (MAR08912)
   inositol [extracellular] + 2 Na+ [extracellular] => inositol [cytosol] + 2 Na+ [cytosol]
   Genes: SLC5A11 or SLC5A3

3761. transport of inositol (cytosol to extracellular) (MAR09611)
   H+ [extracellular] + inositol [extracellular] => H+ [cytosol] + inositol [cytosol]
   Genes: SLC2A13

3762. transport of thymidine (cytosol to extracellular) (MAR04983)
   Na+ [extracellular] + thymidine [extracellular] => Na+ [cytosol] + thymidine [cytosol]
   Genes: SLC28A1
   Evidence: PMID 12856181, 10772724

3763. transport of thymidine (cytosol to mitochondria) (MAR05033)
   thymidine [cytosol] <=> thymidine [mitochondria]
   Genes: SLC29A1
   Evidence: PMID 12838422, 12006583, 14747464, 16595656, 17187757, 17279066, 7479738

3764. transport of thymidine (cytosol to extracellular) (MAR05034)
   thymidine [cytosol] <=> thymidine [extracellular]
   Genes: SLC29A1 or SLC29A2
   Evidence: PMID 12838422, 12006583, 14747464, 16595656, 17187757, 17279066, 7479738

3765. transport of thymidine (cytosol to extracellular) (MAR06356)
   2 Na+ [extracellular] + thymidine [extracellular] => 2 Na+ [cytosol] + thymidine [cytosol]
   Genes: SLC28A3
   Evidence: PMID 12856181

3766. transport of thymidine (cytosol to lysosome) (MAR07726)
   thymidine [cytosol] <=> thymidine [lysosome]
   Genes: SLC29A3

3767. Thymidine Transport in via Proton Symport Reversible (MAR11417)
   H+ [extracellular] + thymidine [extracellular] <=> H+ [cytosol] + thymidine [cytosol]
   Genes: SLC28A3

3768. transport of nicotinate (cytosol to extracellular) (MAR04989)
   nicotinate [cytosol] <=> nicotinate [extracellular]
   Evidence: PMID 17928533

3769. Transport of Nicotinate (MAR07154)
   H+ [extracellular] + nicotinate [extracellular] => H+ [cytosol] + nicotinate [cytosol]
   Genes: SLC22A13
   Evidence: PMID 18411268, 15728713

3770. Nicotinate Transport by Smct1 (MAR09896)
   Na+ [extracellular] + nicotinate [extracellular] <=> Na+ [cytosol] + nicotinate [cytosol]
   Genes: SLC5A8

3771. transport of creatine (cytosol to extracellular) (MAR04992)
   creatine [cytosol] <=> creatine [extracellular]
   Genes: SLC6A8 or SLC16A9
   Evidence: PMID 11165387, 12110547, 12145274, 15918910, 3896131, 9386672

3772. transport of creatine (cytosol to extracellular) (MAR08429)
   creatine [extracellular] + 2 Na+ [extracellular] => creatine [cytosol] + 2 Na+ [cytosol]
   Genes: SLC6A8

3773. transport of creatine (cytosol to mitochondria) (MAR08428)
   creatine [cytosol] => creatine [mitochondria]

3774. transport of deoxyguanosine (cytosol to mitochondria) (MAR04997)
   deoxyguanosine [cytosol] => deoxyguanosine [mitochondria]
   Genes: SLC29A1 or SLC29A2
   Evidence: PMID 12006583, 16595656, 17187757, 3566277

3775. transport of histamine (cytosol to extracellular) (MAR04999)
   histamine [cytosol] <=> histamine [extracellular]
   Genes: SLC22A2 or SLC22A3 or SLC22A1
   Evidence: PMID 12883891

3776. S-Adenosyl-L-Methionine:Histamine N-Tele-Methyltransferase, Extracellular (MAR11777)
   histamine + SAM => H+ + N-methylhistamine + SAH  (extracellular)
   Genes: HNMT
   Evidence: PMID 12358773

3777. transport of cytidine (cytosol to extracellular) (MAR05003)
   cytidine [cytosol] <=> cytidine [extracellular]
   Genes: SLC29A1 or SLC29A2
   Evidence: PMID 12838422, 12006583, 14747464, 16595656, 17187757, 17279066, 7479738

3778. transport of cytidine (cytosol to extracellular) (MAR05038)
   cytidine [extracellular] + Na+ [extracellular] => cytidine [cytosol] + Na+ [cytosol]
   Genes: SLC28A1
   Evidence: PMID 12856181, 10772724

3779. transport of cytidine (cytosol to lysosome) (MAR07722)
   cytidine [cytosol] <=> cytidine [lysosome]
   Genes: SLC29A3

3780. transport of cytidine (cytosol to mitochondria) (MAR07723)
   cytidine [cytosol] <=> cytidine [mitochondria]
   Genes: SLC29A1

3781. transport of cytidine (cytosol to nucleus) (MAR08447)
   cytidine [cytosol] <=> cytidine [nucleus]

3782. Cytidine Transport in via Proton Symport, Reversible (MAR11397)
   cytidine [extracellular] + H+ [extracellular] <=> cytidine [cytosol] + H+ [cytosol]
   Genes: SLC28A3

3783. transport of cytidine (cytosol to extracellular) (MAR06361)
   cytidine [extracellular] + 2 Na+ [extracellular] => cytidine [cytosol] + 2 Na+ [cytosol]
   Genes: SLC28A3
   Evidence: PMID 12856181

3784. transport of deoxyuridine (cytosol to extracellular) (MAR05008)
   deoxyuridine [cytosol] <=> deoxyuridine [extracellular]
   Genes: SLC29A1 or SLC29A2
   Evidence: PMID 12838422, 12006583, 14747464, 16595656, 17187757, 17279066, 7479738

3785. transport of deoxyuridine (cytosol to extracellular) (MAR06352)
   deoxyuridine [extracellular] + Na+ [extracellular] => deoxyuridine [cytosol] + Na+ [cytosol]
   Genes: SLC28A2 or SLC28A1 or SLC28A3
   Evidence: PMID 12856181, 10772724

3786. transport of deoxyuridine (cytosol to nucleus) (MAR08868)
   deoxyuridine [cytosol] <=> deoxyuridine [nucleus]

3787. transport of deoxyuridine (cytosol to extracellular) (MAR06362)
   deoxyuridine [extracellular] + 2 Na+ [extracellular] => deoxyuridine [cytosol] + 2 Na+ [cytosol]
   Genes: SLC28A3
   Evidence: PMID 12856181

3788. transport of spermine (cytosol to extracellular) (MAR05013)
   spermine [cytosol] <=> spermine [extracellular]
   Genes: SLC22A1
   Evidence: PMID 1526979

3789. Spermine Transport via Proton Antiport (MAR11317)
   H+ [cytosol] + spermine [extracellular] <=> H+ [extracellular] + spermine [cytosol]
   Evidence: PMID 21749716

3790. transport of spermine (cytosol to peroxisome) (MAR06928)
   spermine [cytosol] <=> spermine [peroxisome]
   Genes: PXMP2
   Evidence: PMID 19352492
   Note: PXMP2 forms a non-selective pore in the peroxisomal membrane; Pxmp2-/- mice keep part of this permeability (PMID:19352492)

3791. transport of ascorbate (cytosol to extracellular) (MAR05021)
   ascorbate [extracellular] + Na+ [extracellular] => ascorbate [cytosol] + Na+ [cytosol]
   Genes: SLC23A2 or SLC23A1
   Evidence: PMID 14977409

3792. transport of ascorbate (cytosol to extracellular) (MAR08618)
   ascorbate [cytosol] <=> ascorbate [extracellular]

3793. transport of ascorbate (cytosol to extracellular) (MAR06275)
   ascorbate [extracellular] + 2 Na+ [extracellular] => ascorbate [cytosol] + 2 Na+ [cytosol]
   Genes: SLC23A2 or SLC23A1
   Evidence: PMID 12845532

3794. Transport of L-Ascorbate by Svct1 Or Svct2 Transporter (MAR06864)
   ascorbate [extracellular] + ATP [cytosol] + H2O [cytosol] + 2 Na+ [extracellular] => ADP [cytosol] + ascorbate [cytosol] + H+ [cytosol] + 2 Na+ [cytosol] + Pi [cytosol]
   Genes: SLC23A2 or SLC23A1
   Evidence: PMID 18094143, 11396616, 17222174
   Note: https://doi.org/10.1258/000456306775141713 chapter 19, page 395-398

3795. transport of uridine (cytosol to extracellular) (MAR05035)
   uridine [cytosol] <=> uridine [extracellular]
   Genes: SLC29A1 or SLC29A2
   Evidence: PMID 12838422, 12006583, 14747464, 16595656, 17187757, 17279066, 7479738

3796. transport of uridine (cytosol to extracellular) (MAR06351)
   Na+ [extracellular] + uridine [extracellular] => Na+ [cytosol] + uridine [cytosol]
   Genes: SLC28A2 or SLC28A1
   Evidence: PMID 12856181, 10772724

3797. transport of uridine (cytosol to lysosome) (MAR07718)
   uridine [cytosol] <=> uridine [lysosome]
   Genes: SLC29A3

3798. transport of uridine (cytosol to mitochondria) (MAR07719)
   uridine [cytosol] <=> uridine [mitochondria]
   Genes: SLC29A1

3799. transport of uridine (cytosol to nucleus) (MAR08862)
   uridine [cytosol] <=> uridine [nucleus]

3800. Uridine Transport in via Proton Symport Reversible (MAR11418)
   H+ [extracellular] + uridine [extracellular] <=> H+ [cytosol] + uridine [cytosol]
   Genes: SLC28A3

3801. transport of uridine (cytosol to extracellular) (MAR06358)
   2 Na+ [extracellular] + uridine [extracellular] => 2 Na+ [cytosol] + uridine [cytosol]
   Genes: SLC28A3
   Evidence: PMID 12856181

3802. transport of deoxyadenosine (cytosol to extracellular) (MAR05039)
   deoxyadenosine [extracellular] + Na+ [extracellular] => deoxyadenosine [cytosol] + Na+ [cytosol]
   Genes: SLC28A1
   Evidence: PMID 12856181, 10772724

3803. transport of deoxyadenosine (cytosol to extracellular) (MAR06367)
   deoxyadenosine [cytosol] <=> deoxyadenosine [extracellular]
   Genes: SLC29A1 or SLC29A2
   Evidence: PMID 12838422, 12006583, 14747464, 16595656, 17187757, 17279066, 7479738

3804. transport of deoxyadenosine (cytosol to extracellular) (MAR06363)
   deoxyadenosine [extracellular] + 2 Na+ [extracellular] => deoxyadenosine [cytosol] + 2 Na+ [cytosol]
   Genes: SLC28A3
   Evidence: PMID 12856181

3805. transport of deoxycytidine (cytosol to extracellular) (MAR05040)
   deoxycytidine [extracellular] + Na+ [extracellular] => deoxycytidine [cytosol] + Na+ [cytosol]
   Genes: SLC28A1
   Evidence: PMID 12856181, 10772724

3806. transport of deoxycytidine (cytosol to extracellular) (MAR06368)
   deoxycytidine [cytosol] <=> deoxycytidine [extracellular]
   Genes: SLC29A1 or SLC29A2
   Evidence: PMID 12838422, 12006583, 14747464, 16595656, 17187757, 17279066, 7479738

3807. transport of deoxycytidine (cytosol to extracellular) (MAR06364)
   deoxycytidine [extracellular] + 2 Na+ [extracellular] => deoxycytidine [cytosol] + 2 Na+ [cytosol]
   Genes: SLC28A3
   Evidence: PMID 12856181

3808. transport of deoxycytidine (cytosol to mitochondria) (MAR08475)
   deoxycytidine [cytosol] <=> deoxycytidine [mitochondria]
   Genes: SLC29A1 or SLC29A2
   Evidence: PMID 12838422, 12006583, 14747464, 16595656, 17187757, 17279066, 7479738

3809. transport of deoxycytidine (cytosol to nucleus) (MAR08476)
   deoxycytidine [cytosol] <=> deoxycytidine [nucleus]

3810. transport of deoxyguanosine (cytosol to extracellular) (MAR05041)
   deoxyguanosine [extracellular] + Na+ [extracellular] => deoxyguanosine [cytosol] + Na+ [cytosol]
   Genes: SLC28A2
   Evidence: PMID 12856181, 10772724

3811. transport of deoxyguanosine (cytosol to extracellular) (MAR06366)
   deoxyguanosine [cytosol] <=> deoxyguanosine [extracellular]
   Genes: SLC29A1 or SLC29A2
   Evidence: PMID 12838422, 12006583, 14747464, 16595656, 17187757, 17279066, 7479738

3812. transport of deoxyguanosine (cytosol to extracellular) (MAR06359)
   deoxyguanosine [extracellular] + 2 Na+ [extracellular] => deoxyguanosine [cytosol] + 2 Na+ [cytosol]
   Genes: SLC28A3
   Evidence: PMID 12856181

3813. transport of Fe2+ (cytosol to mitochondria) (MAR05420)
   Fe2+ [cytosol] => Fe2+ [mitochondria]
   Genes: SLC25A37 or SLC25A28

3814. transport of N-acetylneuraminate (cytosol to nucleus) (MAR05424)
   N-acetylneuraminate [cytosol] <=> N-acetylneuraminate [nucleus]

3815. transport of Fe2+ (cytosol to extracellular) (MAR05987)
   Fe2+ [extracellular] + H+ [extracellular] => Fe2+ [cytosol] + H+ [cytosol]
   Genes: SLC11A1 or SLC11A2 or SLC40A1
   Evidence: PMID 14530970

3816. transport of Fe2+ (cytosol to extracellular) (MAR09197)
   Fe2+ [cytosol] => Fe2+ [extracellular]
   Genes: SLC40A1

3817. transport of zinc (cytosol to extracellular) (MAR05989)
   H+ [extracellular] + zinc [extracellular] => H+ [cytosol] + zinc [cytosol]
   Genes: SLC39A14 or SLC11A2 or SLC39A8 or SLC39A5 or SLC39A6 or SLC39A3 or SLC39A1 or SLC39A4 or SLC39A2 or SLC39A10
   Evidence: PMID 14530970

3818. transport of zinc (cytosol to extracellular) (MAR06370)
   zinc [cytosol] => zinc [extracellular]
   Genes: SLC30A1
   Evidence: PMID 12748859

3819. transport of zinc (cytosol to Golgi apparatus) (MAR09199)
   zinc [cytosol] => zinc [Golgi apparatus]
   Genes: SLC30A6 or SLC30A7

3820. transport of zinc (cytosol to endoplasmic reticulum) (MAR09200)
   zinc [cytosol] <=> zinc [endoplasmic reticulum]
   Genes: SLC39A7

3821. transport of thiamin (cytosol to extracellular) (MAR06059)
   H+ [extracellular] + thiamin [extracellular] => H+ [cytosol] + thiamin [cytosol]
   Genes: SLC19A2 or SLC19A3
   Evidence: PMID 14770311

3822. Transport of Thiamine (MAR07592)
   ATP [cytosol] + H2O [cytosol] + thiamin [cytosol] => ADP [cytosol] + H+ [cytosol] + Pi [cytosol] + thiamin [extracellular]
   Evidence: PMID 10964259, 8254515
   Note: https://doi.org/10.1258/000456306775141713 chapter 11, page 275

3823. Thiamine Transprot (Passive - Red Blood Cell) (MAR11320)
   thiamin [extracellular] <=> thiamin [cytosol]
   Evidence: PMID 21749716

3824. Thiamine Transport in via Proton Antiport (MAR11433)
   H+ [cytosol] + thiamin [extracellular] <=> H+ [extracellular] + thiamin [cytosol]
   Genes: SLC19A2 or SLC19A3

3825. transport of noradrenaline (cytosol to extracellular) (MAR06241)
   noradrenaline [cytosol] <=> noradrenaline [extracellular]
   Genes: SLC22A2 or SLC22A3 or SLC29A4 or SLC22A1
   Evidence: PMID 12883891

3826. transport of noradrenaline (cytosol to extracellular) (MAR06242)
   2 Na+ [extracellular] + noradrenaline [extracellular] => 2 Na+ [cytosol] + noradrenaline [cytosol]
   Genes: SLC6A2 or SLC6A3

3827. transport of noradrenaline (cytosol to extracellular) (MAR07637)
   2 ATP [cytosol] + 2 H2O [cytosol] + 3 noradrenaline [cytosol] => 2 ADP [cytosol] + 2 H+ [cytosol] + 3 noradrenaline [extracellular] + 2 Pi [cytosol]
   Genes: SLC18A1 or SLC18A2

3828. transport of noradrenaline (cytosol to extracellular) (MAR09615)
   Na+ [extracellular] + noradrenaline [extracellular] => Na+ [cytosol] + noradrenaline [cytosol]
   Genes: SLC6A2 or SLC6A3

3829. transport of serotonin (cytosol to extracellular) (MAR06243)
   serotonin [cytosol] <=> serotonin [extracellular]
   Genes: SLC22A2 or SLC22A3 or SLC29A4 or SLC22A1
   Evidence: PMID 12883891

3830. transport of serotonin (cytosol to extracellular) (MAR06244)
   2 K+ [cytosol] + 2 Na+ [extracellular] + serotonin [extracellular] => 2 K+ [extracellular] + 2 Na+ [cytosol] + serotonin [cytosol]
   Genes: SLC6A4

3831. Serotonin Transport by Ent4 (MAR09905)
   H+ [extracellular] + serotonin [extracellular] <=> H+ [cytosol] + serotonin [cytosol]
   Genes: SLC29A4

3832. transport of serotonin (cytosol to extracellular) (MAR09612)
   Na+ [extracellular] + serotonin [extracellular] => Na+ [cytosol] + serotonin [cytosol]

3833. transport of LTD4 (cytosol to extracellular) (MAR06251)
   LTD4 [cytosol] <=> LTD4 [extracellular]
   Evidence: PMID 12883891, 12856180, 11023036, 1554704, 18021224, 4553030, 793184, 8725559, 8781017, 12739169

3834. transport of thromboxane B2 (cytosol to extracellular) (MAR06253)
   thromboxane B2 [cytosol] <=> thromboxane B2 [extracellular]
   Genes: SLC22A10
   Evidence: PMID 12883891, 12856180, 11023036, 1554704, 18021224, 4553030, 793184, 8725559, 8781017, 12739169

3835. transport of leukotriene A4 (cytosol to extracellular) (MAR06254)
   leukotriene A4 [cytosol] <=> leukotriene A4 [extracellular]
   Genes: SLC22A10
   Evidence: PMID 12883891, 12856180, 11023036, 1554704, 18021224, 4553030, 793184, 8725559, 8781017, 12739169

3836. transport of leukotriene B4 (cytosol to extracellular) (MAR06255)
   leukotriene B4 [cytosol] <=> leukotriene B4 [extracellular]
   Genes: SLC22A10
   Evidence: PMID 12883891, 12856180, 11023036, 1554704, 18021224, 4553030, 793184, 8725559, 8781017, 12739169

3837. transport of leukotriene F4 (cytosol to extracellular) (MAR06256)
   leukotriene F4 [cytosol] <=> leukotriene F4 [extracellular]
   Genes: SLC22A10
   Evidence: PMID 12883891, 12856180, 11023036, 1554704, 18021224, 4553030, 793184, 8725559, 8781017, 12739169

3838. transport of reverse triiodthyronine (cytosol to extracellular) (MAR06257)
   reverse triiodthyronine [cytosol] <=> reverse triiodthyronine [extracellular]
   Genes: SLCO4A1 or SLCO1B1 or SLCO1C1
   Evidence: PMID 12883891, 12856180, 11023036, 1554704, 18021224, 4553030, 793184, 8725559, 8781017, 12739169

3839. transport of prostaglandin A1 (cytosol to extracellular) (MAR06259)
   prostaglandin A1 [cytosol] <=> prostaglandin A1 [extracellular]
   Genes: SLC22A10
   Evidence: PMID 12883891, 12856180, 11023036, 1554704, 18021224, 4553030, 793184, 8725559, 8781017, 12739169

3840. transport of prostaglandin B1 (cytosol to extracellular) (MAR06261)
   prostaglandin B1 [cytosol] <=> prostaglandin B1 [extracellular]
   Genes: SLC22A10
   Evidence: PMID 12883891, 12856180, 11023036, 1554704, 18021224, 4553030, 793184, 8725559, 8781017, 12739169

3841. transport of prostaglandin B2 (cytosol to extracellular) (MAR06262)
   prostaglandin B2 [cytosol] <=> prostaglandin B2 [extracellular]
   Genes: SLC22A10
   Evidence: PMID 12883891, 12856180, 11023036, 1554704, 18021224, 4553030, 793184, 8725559, 8781017, 12739169

3842. transport of prostaglandin C1 (cytosol to extracellular) (MAR06263)
   prostaglandin C1 [cytosol] <=> prostaglandin C1 [extracellular]
   Genes: SLC22A10
   Evidence: PMID 12883891, 12856180, 11023036, 1554704, 18021224, 4553030, 793184, 8725559, 8781017, 12739169

3843. transport of prostaglandin C2 (cytosol to extracellular) (MAR06264)
   prostaglandin C2 [cytosol] <=> prostaglandin C2 [extracellular]
   Genes: SLC22A10
   Evidence: PMID 12883891, 12856180, 11023036, 1554704, 18021224, 4553030, 793184, 8725559, 8781017, 12739169

3844. transport of prostaglandin D1 (cytosol to extracellular) (MAR06265)
   prostaglandin D1 [cytosol] <=> prostaglandin D1 [extracellular]
   Genes: SLC22A10
   Evidence: PMID 12883891, 12856180, 11023036, 1554704, 18021224, 4553030, 793184, 8725559, 8781017, 12739169

3845. transport of deoxyinosine (cytosol to extracellular) (MAR06354)
   deoxyinosine [extracellular] + Na+ [extracellular] => deoxyinosine [cytosol] + Na+ [cytosol]
   Genes: SLC28A2 or SLC28A3
   Evidence: PMID 12856181, 10772724

3846. transport of deoxyinosine (cytosol to extracellular) (MAR06369)
   deoxyinosine [cytosol] => deoxyinosine [extracellular]
   Genes: SLC29A1 or SLC29A2
   Evidence: PMID 12838422, 12006583, 14747464, 16595656, 17187757, 17279066, 7479738

3847. transport of deoxyinosine (cytosol to extracellular) (MAR06365)
   deoxyinosine [extracellular] + 2 Na+ [extracellular] => deoxyinosine [cytosol] + 2 Na+ [cytosol]
   Genes: SLC28A3
   Evidence: PMID 12856181

3848. transport of sulfotaurolithocholate (cytosol to extracellular) (MAR06392)
   ATP [cytosol] + H2O [cytosol] + sulfotaurolithocholate [cytosol] => ADP [cytosol] + H+ [cytosol] + Pi [cytosol] + sulfotaurolithocholate [extracellular]
   Genes: ABCC1
   Evidence: PMID 17404808

3849. transport of sulfotaurolithocholate (cytosol to extracellular) (MAR09621)
   Na+ [extracellular] + sulfotaurolithocholate [extracellular] => Na+ [cytosol] + sulfotaurolithocholate [cytosol]
   Genes: SLC10A6

3850. Release of B12 by SIMPle Diffusion (MAR06873)
   cobamide-coenzyme [cytosol] => cobamide-coenzyme [extracellular]
   Note: https://books.google.se/books/about/Advanced_Nutrition_and_Human_Metabolism.html?id=6CBrPX8oIX8C Sareen S. Gropper, Jack L. Smith, James L. Groff (2009) Advanced nutrition and human metabolism, Wadsworth cengage learning, 5th edition, page 359-360.

3851. Transport of Adenosylcobalamin into the Intestine (MAR06884)
   cobamide-coenzyme [extracellular] => cobamide-coenzyme [cytosol]
   Genes: CUBN and CBLIF and AMN
   Evidence: PMID 19832808
   Note: Janos Zempleni, Robert B. Rucker, Donald B. McCormick, John W. Suttie (2007) Handbook of vitamins, CRC press, chapter 13, page 418-422

3852. Transport of Glycylproline by the Apical Pept1 Amino Acid Transporters (MAR06913)
   H+ [extracellular] + Glycylproline [extracellular] => H+ [cytosol] + Glycylproline [cytosol]
   Genes: SLC15A1
   Evidence: PMID 7858848, 14965252, 14977407, 10330047

3853. Transport of Glycylproline (MAR10486)
   Glycylproline [cytosol] <=> Glycylproline [extracellular]
   Evidence: PMID 24870542

3854. transport of nitrite (cytosol to extracellular) (MAR06991)
   nitrite [cytosol] <=> nitrite [extracellular]

3855. Nitrite Dioxide Transport, Assumed Diffusion (MAR12088)
   H+ [extracellular] + nitrite [extracellular] <=> H+ [cytosol] + nitrite [cytosol]

3856. Transport of Leucylleucine by the Apical Pept1 Amino Acid Transporters (MAR07150)
   H+ [extracellular] + Leucylleucine [extracellular] => H+ [cytosol] + Leucylleucine [cytosol]
   Genes: SLC15A1
   Evidence: PMID 7858848, 14965252, 14977407, 10330047

3857. Transport of Leucylleucine, Reversible (MAR10485)
   Leucylleucine [cytosol] <=> Leucylleucine [extracellular]
   Evidence: PMID 24870542

3858. Transport of Prolylglycine by the Apical Pept1 Amino Acid Transporters (MAR07192)
   H+ [extracellular] + L-Prolinylglycine [extracellular] => H+ [cytosol] + L-Prolinylglycine [cytosol]
   Genes: SLC15A1
   Evidence: PMID 7858848, 14965252, 14977407, 10330047

3859. Transport of Prolylglycine (MAR10487)
   L-Prolinylglycine [cytosol] <=> L-Prolinylglycine [extracellular]
   Evidence: PMID 24870542

3860. transport of N-acetylneuraminate (cytosol to lysosome) (MAR07196)
   H+ [cytosol] + N-acetylneuraminate [cytosol] <=> H+ [lysosome] + N-acetylneuraminate [lysosome]
   Genes: SLC17A5

3861. transport of histamine (cytosol to extracellular) (MAR07633)
   2 ATP [cytosol] + 2 H2O [cytosol] + 3 histamine [cytosol] => 2 ADP [cytosol] + 2 H+ [cytosol] + 3 histamine [extracellular] + 2 Pi [cytosol]
   Genes: SLC18A1 or SLC18A2

3862. transport of D-aspartate (cytosol to extracellular) (MAR07639)
   D-aspartate [extracellular] + H+ [extracellular] + K+ [cytosol] + 3 Na+ [extracellular] => D-aspartate [cytosol] + H+ [cytosol] + K+ [extracellular] + 3 Na+ [cytosol]
   Genes: SLC1A3 or SLC1A6 or SLC1A1 or SLC1A2 or SLC1A7

3863. transport of D-aspartate (cytosol to peroxisome) (MAR07640)
   D-aspartate [cytosol] <=> D-aspartate [peroxisome]
   Genes: PXMP2
   Evidence: PMID 19352492
   Note: PXMP2 forms a non-selective pore in the peroxisomal membrane; Pxmp2-/- mice keep part of this permeability (PMID:19352492)

3864. D-Aspartate Transport, Extracellular (MAR07809)
   D-aspartate [cytosol] <=> D-aspartate [extracellular]
   Note: D-aspartate may exit by diffusion or require specific transporters.

3865. Transport of Vitamin K into Lymph (MAR07659)
   phylloquinone [cytosol] => phylloquinone [extracellular]
   Evidence: PMID 18841274

3866. transport of phylloquinone (cytosol to extracellular) (MAR08923)
   ATP [cytosol] + H2O [cytosol] + phylloquinone [extracellular] => ADP [cytosol] + H+ [cytosol] + phylloquinone [cytosol] + Pi [cytosol]

3867. transport of calcitriol (cytosol to nucleus) (MAR07750)
   calcitriol [cytosol] <=> calcitriol [nucleus]
   Evidence: PMID 16374421

3868. transport of LTD4 (cytosol to endoplasmic reticulum) (MAR08553)
   LTD4 [cytosol] <=> LTD4 [endoplasmic reticulum]

3869. transport of leukotriene A4 (cytosol to endoplasmic reticulum) (MAR08914)
   leukotriene A4 [cytosol] <=> leukotriene A4 [endoplasmic reticulum]

3870. transport of leukotriene B4 (cytosol to endoplasmic reticulum) (MAR08915)
   leukotriene B4 [cytosol] <=> leukotriene B4 [endoplasmic reticulum]

3871. transport of D-proline (cytosol to lysosome) (MAR08928)
   D-proline [cytosol] + H+ [cytosol] <=> D-proline [lysosome] + H+ [lysosome]
   Genes: SLC36A1

3872. transport of D-proline (cytosol to extracellular) (MAR08929)
   D-proline [extracellular] + H+ [extracellular] => D-proline [cytosol] + H+ [cytosol]
   Genes: SLC36A1

3873. D-Proline Transport, Extracellular (MAR08988)
   D-proline [cytosol] <=> D-proline [extracellular]
   Note: added during gap-filling. Diffusion into the blood is assumed.

3874. transport of etiocholanolone (cytosol to endoplasmic reticulum) (MAR09177)
   etiocholanolone [cytosol] <=> etiocholanolone [endoplasmic reticulum]

3875. Transport of 3Alpha-Hydroxy-5Beta-Androstan-17-One, Endoplasmatic Reticulum (MAR11853)
   ATP [cytosol] + etiocholanolone [endoplasmic reticulum] + H2O [cytosol] => ADP [cytosol] + etiocholanolone [cytosol] + H+ [cytosol] + Pi [cytosol]
   Evidence: PMID 15290871

3876. transport of etiocholanolone (cytosol to extracellular) (MAR09178)
   etiocholanolone [cytosol] <=> etiocholanolone [extracellular]

3877. Transport of 3Alpha-Hydroxy-5Beta-Androstan-17-One, Extracellular (MAR11759)
   ATP [cytosol] + etiocholanolone [cytosol] + H2O [cytosol] => ADP [cytosol] + etiocholanolone [extracellular] + H+ [cytosol] + Pi [cytosol]
   Genes: ABCB1
   Evidence: PMID 15290871

3878. transport of D-ornithine (cytosol to peroxisome) (MAR09179)
   D-ornithine [cytosol] <=> D-ornithine [peroxisome]
   Genes: PXMP2
   Evidence: PMID 19352492
   Note: PXMP2 forms a non-selective pore in the peroxisomal membrane; Pxmp2-/- mice keep part of this permeability (PMID:19352492)

3879. Transport of Ornithine, Peroxisomal (MAR11843)
   D-ornithine [peroxisome] + H+ [cytosol] <=> D-ornithine [cytosol] + H+ [peroxisome]
   Evidence: PMID 12807890

3880. transport of D-ornithine (cytosol to extracellular) (MAR09180)
   D-ornithine [cytosol] <=> D-ornithine [extracellular]

3881. Transport of Ornithine, Extracellular Space (MAR11844)
   D-ornithine [cytosol] + H+ [extracellular] <=> D-ornithine [extracellular] + H+ [cytosol]
   Evidence: PMID 12807890

3882. transport of creatinine (cytosol to extracellular) (MAR09195)
   creatinine [cytosol] <=> creatinine [extracellular]
   Genes: SLC22A2

3883. transport of creatinine (cytosol to extracellular) (MAR09619)
   creatinine [extracellular] + H+ [extracellular] => creatinine [cytosol] + H+ [cytosol]
   Genes: SLC47A1 or SLC47A2

3884. transport of guanidine (cytosol to extracellular) (MAR09581)
   guanidine [cytosol] <=> guanidine [extracellular]
   Genes: SLC22A3 or SLC22A1

3885. transport of guanidine (cytosol to extracellular) (MAR09582)
   guanidine [extracellular] + H+ [extracellular] => guanidine [cytosol] + H+ [cytosol]
   Genes: SLC47A1 or SLC47A2

3886. transport of metformin (cytosol to extracellular) (MAR09583)
   metformin [cytosol] <=> metformin [extracellular]
   Genes: SLC22A2 or SLC22A1

3887. transport of metformin (cytosol to extracellular) (MAR09584)
   H+ [extracellular] + metformin [extracellular] => H+ [cytosol] + metformin [cytosol]
   Genes: SLC47A1 or SLC47A2

3888. Vitamin Transport by ABCa4 (MAR09903)
   ATP [cytosol] + H2O [cytosol] + retinal [extracellular] => ADP [cytosol] + H+ [cytosol] + Pi [cytosol] + retinal [cytosol]
   Genes: ABCA4

3889. Transport of Retinal (MAR10483)
   retinal [cytosol] <=> retinal [extracellular]
   Evidence: PMID 24870542

3890. Transport of 6Z,9Z-Octadecadienoylcarnitine (MAR09914)
   (6Z,9Z)-octadecadienoylcarnitine [cytosol] + Na+ [cytosol] => (6Z,9Z)-octadecadienoylcarnitine [extracellular] + Na+ [extracellular]
   Genes: SLC22A5

3891. Transport of 6Z,9Z-Octadecadienoylcarnitine (MAR11272)
   (6Z,9Z)-octadecadienoylcarnitine [extracellular] <=> (6Z,9Z)-octadecadienoylcarnitine [cytosol]

3892. Transport of L-Oleoylcarnitine (MAR09915)
   Na+ [cytosol] + octadecenoylcarnitine(5) [cytosol] => Na+ [extracellular] + octadecenoylcarnitine(5) [extracellular]
   Genes: SLC22A5

3893. Transport of L-Oleoylcarnitine (MAR11274)
   octadecenoylcarnitine(5) [extracellular] <=> octadecenoylcarnitine(5) [cytosol]

3894. Transport of O-Octadecanoyl-R-Carnitine (MAR09916)
   Na+ [cytosol] + stearoylcarnitine [cytosol] => Na+ [extracellular] + stearoylcarnitine [extracellular]
   Genes: SLC22A5

3895. Transport of O-Octadecanoyl-R-Carnitine (MAR11277)
   stearoylcarnitine [extracellular] <=> stearoylcarnitine [cytosol]

3896. Transport of Palmitoleoyl-Carnitine (MAR09918)
   Na+ [cytosol] + palmitoleoyl-carnitine [cytosol] => Na+ [extracellular] + palmitoleoyl-carnitine [extracellular]
   Genes: SLC22A5

3897. Transport of Palmitoleoyl-Carnitine (MAR11270)
   palmitoleoyl-carnitine [extracellular] <=> palmitoleoyl-carnitine [cytosol]

3898. Transport of Tetradecanoyl Carnitine, Sodium Symport (MAR09961), EC 3.1.1.4
   Na+ [cytosol] + tetradecenoylcarnitine(5) [cytosol] <=> Na+ [extracellular] + tetradecenoylcarnitine(5) [extracellular]

3899. Transport of Tetradecanoyl Carnitine (MAR11280)
   tetradecenoylcarnitine(5) [extracellular] <=> tetradecenoylcarnitine(5) [cytosol]
   Evidence: PMID 19720082

3900. Transport of 12-Hydroperoxyeicosa-5, 8, 10, 14-Tetraenoate, by FATP (MAR09962), EC 3.1.1.4
   12(S)-HPETE [cytosol] + ATP [cytosol] + H2O [cytosol] => 12(S)-HPETE [extracellular] + ADP [cytosol] + H+ [cytosol] + Pi [cytosol]
   Evidence: PMID 9831619, 5555776, 23104810